Reactions with no subsystem in Sinorhizobium meliloti 2011
Subsystem of Path2Models BMID000000142806, a genome-scale metabolic model of Sinorhizobium meliloti 2011. It holds 22 reactions and 54 genes.

- AH2 + fumarate(2-) ⇌ succinate(2-) + an oxidized electron acceptor in the intracellular. succinate:acceptor oxidoreductase (EC 1.3.99.1), encoded by SM2011_c02463 or SM2011_c02464 or SM2011_c02465 or SM2011_c02466.
- H(+) + thioredoxin + trioxidosulfanidosulfate(1-) + O-acetyl-L-serine zwitterion ⇌ thioredoxin disulfide + acetate + L-cysteine zwitterion + HSO(3)(-) in the intracellular. O3-acetyl-L-serine:thiosulfate 2-amino-2-carboxyethyltransferase (reducing, L-cysteine-forming) (EC 2.5.1.47, 2.5.1.49, 4.2.99.8), encoded by SM2011_c00421 or SM2011_c01174 or SM2011_c01809.
- citrate ⇌ acetate + oxaloacetate in the intracellular. citrate oxaloacetate-lyase (forming acetate from the pro-S carboxymethyl group of citrate) (EC 4.1.3.6), encoded by SM2011_c03793 or SM2011_c02087.
- 2 H2O + formaldehyde ⇌ methanol + hydrogen peroxide in the intracellular. methanol:hydrogen-peroxide oxidoreductase (EC 1.11.1.21, 1.11.1.6, 1.11.1.7), encoded by SM2011_b20007 or SM2011_c00819 or SM2011_a2379.
- H2O + cystathionine ⇌ homocysteine zwitterion + NH4(+) + pyruvate in the intracellular. Cystathionine L-homocysteine-lyase (deaminating) (EC 4.4.1.8), encoded by SM2011_c02117.
- pyruvate + 2-Hydroxyethyl-ThPP ⇌ H(+) + 2-acetyllactate + Thiamine diphosphate in the intracellular. 2-Acetolactate pyruvate-lyase (carboxylating) (EC 2.2.1.6), encoded by SM2011_a0958 or SM2011_a2211 or SM2011_c01430 or SM2011_c01431 or SM2011_c02263 or SM2011_c04455.
- CoA + pyruvate + NAD(+) ⇌ NADH(2-) + CO(2) + acetyl-CoA(4-) in the intracellular. pyruvate:NAD+ 2-oxidoreductase (CoA-acetylating) (EC 1.2.1.-, 1.2.1.51, 1.2.4.1, 1.8.1.4, 2.3.1.12), encoded by SM2011_c01030 or SM2011_c01031 or SM2011_c01032 or SM2011_c01035 or SM2011_c02487 or SM2011_c03204.
- acetyl-CoA(4-) + Carboxybiotin-carboxyl-carrier protein ⇌ malonyl-CoA(5-) + Holo-[carboxylase] in the intracellular. Acetyl-CoA:carbon-dioxide ligase (ADP-forming) (EC 6.4.1.2), encoded by SM2011_c00690 or SM2011_c01344 or SM2011_c01345 or SM2011_c02764.
- ATP + bicarbonate + Holo-[carboxylase] ⇌ Carboxybiotin-carboxyl-carrier protein + ADP + phosphate in the intracellular. biotin-carboxyl-carrier-protein:carbon-dioxide ligase (ADP-forming) (EC 6.3.4.14), encoded by SM2011_c01345 or SM2011_c00690 or SM2011_c01344 or SM2011_c02764.
- 5,6,7,8-tetrahydrosarcinapterin + acetyl-CoA(4-) ⇌ 5-methyltetrahydrosarcinapterin(4-) + CoA + carbon monoxide(1+) in the intracellular. Tetrahydrosarcinapterin + Acetyl-CoA <=> 5-Methyl-H4SPT + CoA + CO (EC 2.3.1.-), encoded by SM2011_a2041 or SM2011_a5011 or SM2011_b20130 or SM2011_b20131 or SM2011_c03101 or SM2011_c03103.
- H(+) + 3-methyl-2-oxobutanoate + Enzyme N6-(lipoyl)lysine ⇌ CO(2) + [Dihydrolipoyllysine-residue (2-methylpropanoyl)transferase] S-(2-methylpropanoyl)dihydrolipoyllysine in the intracellular. 3-methyl-2-oxobutanoate:[dihydrolipoyllysine-residue (2-methylpropanoyl)transferase] lipoyllysine 2-oxidoreductase (decarboxylating, acceptor-2-methylpropanoylating) (EC 1.2.4.4), encoded by SM2011_b20020 or SM2011_c03201 or SM2011_c03202.
- H(+) + (S)-3-methyl-2-oxovalerate + Enzyme N6-(lipoyl)lysine ⇌ CO(2) + [Dihydrolipoyllysine-residue (2-methylpropanoyl)transferase] S-(2-methylbutanoyl)dihydrolipoyllysine in the intracellular. (S)-3-Methyl-2-oxopentanoate:[dihydrolipoyllysine-residue (2-methylpropanoyl)transferase] lipoyllysine 2-oxidoreductase (decarboxylating, acceptor-2-methylpropanoylating) (EC 1.2.4.4), encoded by SM2011_b20020 or SM2011_c03201 or SM2011_c03202.
- H(+) + 4-methyl-2-oxopentanoate + Enzyme N6-(lipoyl)lysine ⇌ CO(2) + [Dihydrolipoyllysine-residue (2-methylpropanoyl)transferase] S-(3-methylbutanoyl)dihydrolipoyllysine in the intracellular. 4-methyl-2-oxopentanoate:[dihydrolipoyllysine-residue (2-methylpropanoyl)transferase] lipoyllysine 2-oxidoreductase (decarboxylating, acceptor-2-methylpropanoylating) (EC 1.2.4.4), encoded by SM2011_b20020 or SM2011_c03201 or SM2011_c03202.
- CoA + 2-oxoglutarate + NAD(+) ⇌ NADH(2-) + CO(2) + succinyl-CoA(5-) in the intracellular. 2-Oxoglutarate dehydrogenase complex (EC 1.2.1.52, 1.2.4.2, 1.8.1.4, 2.3.1.61), encoded by SM2011_b20019 or SM2011_c01035 or SM2011_c02482 or SM2011_c02483 or SM2011_c02487 or SM2011_c03204.
- 2 H(+) + 2-oxoglutarate + Enzyme N6-(lipoyl)lysine ⇌ CO(2) + [Dihydrolipoyllysine-residue succinyltransferase] S-succinyldihydrolipoyllysine in the intracellular. 2-oxoglutarate:[dihydrolipoyllysine-residue succinyltransferase]-lipoyllysine 2-oxidoreductase (decarboxylating, acceptor-succinylating) (EC 1.2.4.2), encoded by SM2011_b20019 or SM2011_c01035 or SM2011_c02482 or SM2011_c02483 or SM2011_c02487 or SM2011_c03204.
- H(+) + formate ⇌ CO(2) + H2 in the intracellular. R09094, encoded by SM2011_a0002 or SM2011_a0005 or SM2011_a0007 or SM2011_a6001 or SM2011_c02524 or SM2011_c02525 or SM2011_c03086 or SM2011_c04444.
- NAD(+) + (2R,3S)-3-isopropylmalate(2-) ⇌ NADH(2-) + CO(2) + 4-methyl-2-oxopentanoate in the intracellular. RXN-13158.c (EC 1.1.1.85), encoded by SM2011_c04405.
- isocitrate(3-) ⇌ citrate in the intracellular. citrate hydroxymutase (EC 4.2.1.3), encoded by SM2011_c03846.
- (2S)-2-isopropylmalate(2-) ⇌ (2R,3S)-3-isopropylmalate(2-) in the intracellular. 3-isopropylmalate dehydratase (EC 4.2.1.33), encoded by SM2011_c03823 or SM2011_c03795.
- glycine + L-tyrosine zwitterion + L-aspartate(1-) + L-lysinium(1+) + L-threonine zwitterion + L-isoleucine zwitterion + L-leucine zwitterion + L-valine zwitterion + L-argininium(1+) + L-asparagine zwitterion + glutamate(1-) + L-glutamine zwitterion + L-proline + L-histidine zwitterion + L-alanine zwitterion + L-serine + L-cysteine zwitterion + L-methionine zwitterion + L-phenylalanine + L-tryptophan zwitterion + AMP + GMP(3-) + CMP + UMP(2-) + dAMP + dGMP(2-) + dCMP(2-) + dTMP + glycogen + ATP → ADP + phosphate + biomass in the biomass. BIOMASS_REACTION, no gene assigned.
- 2-iminoacetate + C15815 + L-tyrosine zwitterion ⇌ 4-methyl-5-(2-phosphonatooxyethyl)thiazole(2-) in the intracellular. R07465, encoded by SM2011_b20617.
- 4-methyl-5-(2-phosphonatooxyethyl)thiazole(2-) ⇌ C15815 + 1-deoxy-D-xylulose 5-phosphate(2-) + L-tyrosine zwitterion in the intracellular. R07464, encoded by SM2011_b20617.

Genes: SM2011_c02463, SM2011_c02464, SM2011_c02465, SM2011_c02466, SM2011_c03793, SM2011_c02087, SM2011_c01345, SM2011_c00690, SM2011_c01344, SM2011_c02764, SM2011_c00421, SM2011_c01174, SM2011_c01809, SM2011_a0958, SM2011_a2211, SM2011_c01430, SM2011_c01431, SM2011_c02263, SM2011_c04455, SM2011_b20007, SM2011_c00819, SM2011_a2379, SM2011_a2041, SM2011_a5011, SM2011_b20130, SM2011_b20131, SM2011_c03101, SM2011_c03103, SM2011_b20617, SM2011_c02117, SM2011_b20020, SM2011_c03201, SM2011_c03202, SM2011_c03846, SM2011_c01030, SM2011_c01031, SM2011_c01032, SM2011_c01035, SM2011_c02487, SM2011_c03204, SM2011_b20019, SM2011_c02482, SM2011_c02483, SM2011_a0002, SM2011_a0005, SM2011_a0007, SM2011_a6001, SM2011_c02524, SM2011_c02525, SM2011_c03086, SM2011_c04444, SM2011_c04405, SM2011_c03823, SM2011_c03795